Generated by homology with MetaCyc database (JunGeng/Microbiota-D3): superpathway of pyrimidine deoxyribonucleotides de novo biosynthesis (E. coli)
Organism: Haemophilus haemolyticus
9 reactions and 7 genes.

- Red-Thioredoxin + UDP → dUDP + Ox-Thioredoxin + H2O in the system. UDP reductase (EC 1.17.4.1), encoded by WP_005628461.1.
- ATP + dUDP → ADP + dUTP in the system. dUDP kinase (EC 2.7.4.6), encoded by WP_005645622.1.
- dUTP + H2O → dUMP + diphosphate + H+ in the system. dUTP diphosphatase;dUTP pyrophosphohydrolase;deoxyuridine 5'-triphosphate nucleotidohydrolase;deoxyuridine triphosphatase (EC 3.6.1.23, 3.6.1.9), encoded by WP_005645940.1.
- dUMP + (-)CH2H4folate → DIHYDROFOLATE-GLU-N + dTMP in the system. dTMP synthase;thymidylate synthase;5,10-methylenetetrahydrofolate:dUMP C-methyltransferase (EC 2.1.1.45), encoded by WP_005645602.1.
- ATP + dTMP → ADP + dTDP in the system. thymidylate kinase;dTMP kinase (EC 2.7.4.12, 2.7.4.13, 2.7.4.9), encoded by WP_005644348.1.
- ATP + dTDP → ADP + dTTP in the system. dTDP kinase (EC 2.7.4.6), encoded by WP_005625977.1 or WP_005645622.1.
- CDP + Red-Thioredoxin → dCDP + Ox-Thioredoxin + H2O in the system. CDP reductase (EC 1.17.4.1), encoded by WP_005628461.1.
- ATP + dCDP → ADP + dCTP in the system. dCDP kinase (EC 2.7.4.6), encoded by WP_005625977.1 or WP_005645622.1.
- dCTP + H+ + H2O → ammonium + dUTP in the system. dCTP deaminase (EC 3.5.4.13), encoded by WP_005637479.1.

Genes: WP_005645940.1, WP_005645622.1, WP_005644348.1, WP_005625977.1, WP_005637479.1, WP_005628461.1, WP_005645602.1